A KEGG organism pathway
Organism: Pseudomonas sp. 31-12 (Prokaryotes > Bacteria > other Gammaproteobacteria > Pseudomonas)
Projected from a reference pathway through KEGG orthologs, so not all of it need apply to this organism.
Only part of this genome's gene assignments is listed here.

## Reactions
Glycine => Ammonia. Glycine + Tetrahydrofolate + NAD+ <=> 5,10-Methylenetetrahydrofolate + Ammonia + CO2 + NADH + H+ (R01221, EC 1.4.1.27). Catalysed by dihydrolipoyl dehydrogenase: lpdA (DJ564_00750), lpdA (DJ564_09575), lpdA (DJ564_13950); glycine cleavage system T protein (aminomethyltransferase): gcvT (DJ564_31235); glycine cleavage system H protein: gcvH (DJ564_25450), gcvH (DJ564_31230).
Acetyl-CoA + Oxaloacetate <=> Citrate. Citrate + CoA <=> Acetyl-CoA + H2O + Oxaloacetate (R00351, EC 2.3.3.5). Catalysed by 2-methylcitrate synthase: DJ564_10345.
Citrate <=> cis-Aconitate. Citrate <=> cis-Aconitate + H2O (R01325, EC 4.2.1.3). Catalysed by aconitate hydratase 2 / 2-methylisocitrate dehydratase: acnB (DJ564_14275).
cis-Aconitate <=> Isocitrate. Isocitrate <=> cis-Aconitate + H2O (R01900, EC 4.2.1.3). Catalysed by aconitate hydratase 2 / 2-methylisocitrate dehydratase: acnB.
Hydroxypyruvate <=> 2-Hydroxy-3-oxopropanoate (R01394, EC 5.3.1.22). Catalysed by hydroxypyruvate isomerase: hyi (DJ564_09455).
N-Formylderivatives => Formate. N-Formyl-L-glutamate + H2O <=> Formate + L-Glutamate (R00525, EC 3.5.1.68). Catalysed by N-formylglutamate deformylase: hutG (DJ564_02810).
N-Formylderivatives => Formate. 10-Formyltetrahydrofolate + H2O <=> Formate + Tetrahydrofolate (R00944, EC 3.5.1.10). Catalysed by formyltetrahydrofolate deformylase: purU (DJ564_25680), purU (DJ564_30055).

This pathway is Glyoxylate and dicarboxylate metabolism - Pseudomonas sp. 31-12.
KEGG pathway pssz00630
Class: Metabolism > Carbohydrate metabolism
